Phenylalanine, tyrosine and tryptophan biosynthesis in Saccharomyces cerevisiae S288C
Subsystem of Model Exported from COBRA Toolbox (hongzhonglu/yeast_GEM_multi_omics_analysis), a genome-scale metabolic model of Saccharomyces cerevisiae S288C. It holds 21 reactions and 14 genes.

- D-erythrose 4-phosphate + H2O + phosphoenolpyruvate -> 7-phospho-2-dehydro-3-deoxy-D-arabino-heptonic acid + phosphate in the cytoplasm. 2-deoxy-D-arabino-heptulosonate 7-phosphate synthetase, encoded by ARO3 [YDR035W] or ARO4 [YBR249C].
- D-erythrose 4-phosphate + H2O + phosphoenolpyruvate -> 7-phospho-2-dehydro-3-deoxy-D-arabino-heptonic acid + phosphate in the cytoplasm. 3-deoxy-D-arabino-heptulosonate 7-phosphate synthetase, encoded by ARO4 [YBR249C] or ARO3 [YDR035W].
- 7-phospho-2-dehydro-3-deoxy-D-arabino-heptonic acid -> 3-dehydroquinate + phosphate in the cytoplasm. 3-dehydroquinate synthase, encoded by ARO1 [YDR127W].
- 3-dehydroquinate -> 3-dehydroshikimate + H2O in the cytoplasm. 3-dehydroquinate dehydratase, encoded by ARO1 [YDR127W].
- 3-dehydroshikimate + H+ + NADPH -> NADP(+) + shikimate in the cytoplasm. shikimate dehydrogenase, encoded by ARO1 [YDR127W].
- NADP(+) + prephenate -> 3-(4-hydroxyphenyl)pyruvate + CO2 + NADPH in the cytoplasm. prephenate dehydrogenase (NADP), encoded by TYR1 [YBR166C].
- 3-(4-hydroxyphenyl)pyruvate + L-alanine <-> L-tyrosine + pyruvate in the cytoplasm. tyrosine transaminase, encoded by ARO9 [YHR137W].
- L-phenylalanine + pyruvate <-> keto-phenylpyruvate + L-alanine in the cytoplasm. phenylalanine transaminase, encoded by ARO9 [YHR137W]. MetaNetX ID curated (PR #220) | KEGG ID curated (PR #220)
- 2-oxoglutarate + L-phenylalanine <-> keto-phenylpyruvate + L-glutamate in the cytoplasm. phenylalanine transaminase, encoded by ARO8 [YGL202W]. MetaNetX ID curated (PR #220)
- keto-phenylpyruvate + L-tryptophan -> indole-3-pyruvate + L-phenylalanine in the cytoplasm. tryptophan transaminase, encoded by ARO9 [YHR137W].
- ATP + shikimate -> 3-phosphoshikimic acid + ADP + H+ in the cytoplasm. shikimate kinase, encoded by ARO1 [YDR127W].
- 3-phosphoshikimic acid + phosphoenolpyruvate -> 5-O-(1-carboxyvinyl)-3-phosphoshikimic acid + phosphate in the cytoplasm. 3-phosphoshikimate 1-carboxyvinyltransferase, encoded by ARO1 [YDR127W].
- 5-O-(1-carboxyvinyl)-3-phosphoshikimic acid -> chorismate + phosphate in the cytoplasm. chorismate synthase, encoded by ARO2 [YGL148W].
- chorismate + L-glutamine -> anthranilate + H+ + L-glutamate + pyruvate in the cytoplasm. anthranilate synthase, encoded by TRP2 [YER090W] and TRP3 [YKL211C].
- anthranilate + PRPP -> diphosphate + N-(5-phospho-beta-D-ribosyl)anthranilate in the cytoplasm. anthranilate phosphoribosyltransferase, encoded by TRP4 [YDR354W].
- N-(5-phospho-beta-D-ribosyl)anthranilate -> 1-(2-carboxyphenylamino)-1-deoxy-D-ribulose 5-phosphate in the cytoplasm. phosphoribosylanthranilate isomerase, encoded by TRP1 [YDR007W].
- 1-(2-carboxyphenylamino)-1-deoxy-D-ribulose 5-phosphate + H+ -> 1-C-(indol-3-yl)glycerol 3-phosphate + CO2 + H2O in the cytoplasm. indole-3-glycerol-phosphate synthase, encoded by TRP3 [YKL211C].
- 1-C-(indol-3-yl)glycerol 3-phosphate + L-serine -> glyceraldehyde 3-phosphate + H2O + L-tryptophan in the cytoplasm. tryptophan synthase (indoleglycerol phosphate), encoded by TRP5 [YGL026C].
- 2-oxoglutarate + L-tryptophan -> indole-3-pyruvate + L-glutamate in the cytoplasm. tryptophan transaminase, encoded by ARO8 [YGL202W].
- chorismate -> prephenate in the cytoplasm. chorismate mutase, encoded by ARO7 [YPR060C].
- H+ + prephenate -> CO2 + H2O + keto-phenylpyruvate in the cytoplasm. prephenate dehydratase, encoded by PHA2 [YNL316C]. MetaNetX ID curated (PR #220)